One subsystem of S24_minglc_871_04-11-2021 (andreas-wagner-uzh/community-assembly-2022), a genome-scale metabolic model of an organism or community that the file does not name: 5 reactions.
The model file names no subsystems; reactions are grouped by the subsystem or pathway that their identifiers have in BiGG, VMH, KEGG or MetaCyc, so a group may be only a fragment of its pathway.

reaction | equation | compartment | EC | gene rule | PMID
5-methyltetrahydrofolate:NADP+ oxidoreductase | NADPH + H+ + 5-10-Methylenetetrahydrofolate -> NADP + 5mthf | cytosol | - | - | -
Trimethylsulfonium:tetrahydrofolate N-methyltransferase | Tetrahydrofolate + Trimethylsulfonium <-> H+ + 5mthf + dms | cytosol | - | - | -
Dihydrofolate:NAD+ oxidoreductase | NAD + dhf <-> NADH + H+ + Folate | cytosol | - | - | -
dihydrofolate reductase | 2 NADPH + 2 H+ + Folate -> 2 NADP + Tetrahydrofolate | cytosol | - | - | -
Dihydrofolate:NADP+ oxidoreductase | NADP + dhf <-> NADPH + H+ + Folate | cytosol | - | - | -

Subsystem: One carbon pool by folate